Cardiolipin Biosynthesis CL(15:0/15:0/16:0/26:1(9Z)) (PW011418)

Organism: Saccharomyces cerevisiae S288C
Source: YMDB

Proteins
Probable 1-acyl-sn-glycerol-3-phosphate acyltransferase (SLC1, YDL052C, P33333); Glycerol-3-phosphate O-acyltransferase 1 (GPT1, YBL011W, P32784); Glycerol-3-phosphate O-acyltransferase 2 (GPT2, YKR067W, P36148); Lysophospholipid acyltransferase (ALE1, YOR175C, Q08548); CDP-diacylglycerol--glycerol-3-phosphate 3-phosphatidyltransferase (PGS1, YCL004W, P25578); Phosphatidate cytidylyltransferase (CDS1, YBR029C, P38221); Cardiolipin synthase (CRD1, YDL142C, Q07560); Lipase 5 (TGL5, YOR081C, Q12043); Lipase 4 (TGL4, YKR089C, P36165); Phosphatidylglycerophosphatase GEP4, mitochondrial (GEP4, YHR100C, P38812); Taz1p (N1NWI7); Cld1p (N1P9W4); Mitochondrial distribution and morphology protein 35 (MDM35, YKL053C-A, O60200); Mitochondrial distribution and morphology protein 10 (MDM10, YAL010C, P18409); Maintenance of mitochondrial morphology protein 1 (MMM1, YLL006W, P41800); Mitochondrial distribution and morphology protein 34 (MDM34, YGL219C, P53083); Phosphatidate cytidylyltransferase, mitochondrial (TAM41, YGR046W, P53230); Protein UPS1, mitochondrial (UPS1, YLR193C, Q05776); Lysophosphatidic acid:oleoyl-CoA acyltransferase 1 (LOA1, YPR139C, Q06508); Mitochondrial distribution and morphology protein 12 (MDM12, YOL009C, Q92328)

Metabolites
Coenzyme A; Glycerol 3-phosphate; Pyrophosphate; LPA(16:0/0:0); Cytidine triphosphate; Palmityl-CoA; Dihydroxyacetone phosphate; Cytidine monophosphate; NADPH; NADP; hexadec-2-enoyl-CoA; palmitoyl-CoA; hydron; water; phosphate; PA(16:0/16:1(9Z)); CL(15:0/15:0/16:0/26:1(9Z)); 1-MLCL(0:0/15:0/15:0/16:0); 2-MLCL(15:0/15:0/16:0/0:0); CDP-DG(15:0/15:0); CDP-DG(16:0/26:1(9Z)); PA(15:0/15:0); PGP(15:0/15:0); PG(15:0/15:0); Glycerone phosphate

Reactions of these enzymes among the pathway's metabolites
1. PA(15:0/15:0) + Hydrogen Ion + Cytidine triphosphate => Pyrophosphate + CDP-DG(15:0/15:0); enzyme: Phosphatidate cytidylyltransferase (CDS1), Phosphatidate cytidylyltransferase, mitochondrial (TAM41)
2. CDP-DG(15:0/15:0) + Glycerol 3-phosphate => PGP(15:0/15:0) + Hydrogen Ion + Cytidine monophosphate; enzyme: CDP-diacylglycerol--glycerol-3-phosphate 3-phosphatidyltransferase (PGS1)
3. PGP(15:0/15:0) + Water => Phosphate + PG(15:0/15:0); enzyme: Phosphatidylglycerophosphatase GEP4, mitochondrial (GEP4)
4. PG(15:0/15:0) + CDP-DG(16:0/26:1(9Z)) => Cytidine monophosphate + Hydrogen Ion + CL(15:0/15:0/16:0/26:1(9Z)); enzyme: Cardiolipin synthase (CRD1)
5. CL(15:0/15:0/16:0/26:1(9Z)) => 1-MLCL(0:0/15:0/15:0/16:0); enzyme: Cld1p (N1P9W4)
6. 2-MLCL(15:0/15:0/16:0/0:0) => CL(15:0/15:0/16:0/26:1(9Z)); enzyme: Taz1p (N1NWI7)